119602.564 (emmamglass/PATHGENN): Starch and sucrose metabolism
Organism: Streptococcus dysgalactiae subsp. equisimilis
14 reactions and 16 genes.
The model file names no subsystems; reactions are grouped by the subsystem or pathway that their identifiers have in BiGG, VMH, KEGG or MetaCyc, so a group may be only a fragment of its pathway.
Identifiers like sga:GALLO_1501 are KEGG genes, often of other species, which seem to stand in for this genome's matching genes.

- beta-D-Glucose 1-phosphate <=> beta-D-Glucose 6-phosphate in the cytosol. beta-D-Glucose 1-phosphate 1,6-phosphomutase (EC 5.4.2.6), encoded by sga:GALLO_1501.
- Sucrose + Protein N-pros-phosphohistidine <=> 6-Phosphosucrose + Protein histidine in the cytosol. R06212 (EC 2.7.1.69), encoded by sdc:SDSE_1952.
- H2O + 6-Phosphosucrose <=> D-glucose-6-phosphate + D-Fructose in the cytosol. Beta-Fructofuranosidase (EC 3.2.1.26), encoded by sds:SDEG_1872.
- TRHL + Protein N-pros-phosphohistidine <=> Trehalose 6-phosphate + Protein histidine in the cytosol. rxn11965 (EC 2.7.1.69), encoded by sda:GGS_1902.
- Trehalose 6-phosphate + H2O <=> ALPHA-D-GLUCOSE + 6-O-phosphonato-alpha-D-glucopyranose in the cytosol. Alpha,Alpha-Trehalose-6-Phosphate Phosphoglucohydrolase (EC 3.2.1.122), encoded by sdc:SDSE_2168.
- Brachiose + H2O <=> beta-D-Glucose + ALPHA-D-GLUCOSE in the cytosol. Isomaltose 6-alpha-D-glucanohydrolase (EC 3.2.1.10), encoded by tur:AT726_07565.
- CELB + H2O <=> 2 beta-D-Glucose in the cytosol. Cellobiose Glucohydrolase (EC 3.2.1.21), encoded by noa:BKM31_32915.
- Maltose + H2O <=> 2 ALPHA-D-GLUCOSE in the cytosol. maltose glucohydrolase (EC 3.2.1.20), encoded by sdq:SDSE167_1958.
- H2O + Sucrose <=> ALPHA-D-GLUCOSE + FRUCTOSE in the cytosol. R06088 (EC 3.2.1.20, 3.2.1.26, 3.2.1.48), encoded by sdq:SDSE167_1958 or sds:SDEG_1872.
- FRUCTOSE + ATP <=> ADP + H+ + 6-O-phosphonato-beta-D-fructofuranose in the cytosol. Hexokinase (EC 2.7.1.1, 2.7.1.4), encoded by sds:SDEG_1870.
- Maltose + Protein N-pros-phosphohistidine <=> maltose-6-phosphate + Protein histidine in the cytosol. Protein-N(pai)-phosphohistidine:sugar N(pai)-phosphotransferase (EC 2.7.1.69), encoded by sda:GGS_0205.
- D-Glucoside + H2O <=> ROH + D-Glucose in the cytosol. D-Glucoside glucohydrolase (EC 3.2.1.21), encoded by noa:BKM31_32915.
- Amylose + Glucose-1-phosphate <=> Phosphate + Starch in the cytosol. 1,4-alpha-D-Glucan:orthophosphate alpha-D-glucosyltransferase (EC 2.4.1.1), encoded by axl:AXY_17360 or sdg:SDE12394_06785 or sdg:SDE12394_03855 or sds:SDEG_1293.
- ATP + Glucose-1-phosphate => ADPglucose + PPi in the cytosol. Adenosine Diphosphate Glucose Pyrophosphorylase (EC 2.7.7.27), encoded by sdc:SDSE_0761 or sds:SDEG_0721.